Pathway: 2-Oxocarboxylic acid metabolism - Shewanella mesophila
KEGG pathway smes01210
Organism: Shewanella mesophila (Prokaryotes > Bacteria > other Gammaproteobacteria > Shewanella)
The steps and any description are KEGG's general ones. This genome's genes are matched to them by orthology.
Only part of this genome's gene assignments is listed here.
Class: Pathway map

[Valine/isoleucine biosynthesis, pyruvate => valine / 2-oxobutanoate => isoleucine (module M00019, complete in this genome)]
(1) Pyruvate => (S)-2-Acetolactate. (S)-2-Acetolactate + CO2 <=> 2 Pyruvate (R00226, EC 2.2.1.6). Catalysed by acetolactate synthase I/II/III large subunit: ilvG (K0I73_01335), K0I73_08240; acetolactate synthase I/III small subunit: ilvN (K0I73_08235); acetolactate synthase II small subunit: ilvM (K0I73_01340).
(2) (S)-2-Acetolactate <=> 3-Hydroxy-3-methyl-2-oxobutanoic acid (R05071, EC 1.1.1.86). Catalysed by ketol-acid reductoisomerase: ilvC (K0I73_01330).
(3) 3-Hydroxy-3-methyl-2-oxobutanoic acid => (R)-2,3-Dihydroxy-3-methylbutanoate. (R)-2,3-Dihydroxy-3-methylbutanoate + NADP+ <=> 3-Hydroxy-3-methyl-2-oxobutanoic acid + NADPH + H+ (R04440, EC 1.1.1.86). Catalysed by ketol-acid reductoisomerase: ilvC.
* Alternative to steps 2-3: (S)-2-Acetolactate => (R)-2,3-Dihydroxy-3-methylbutanoate. (R)-2,3-Dihydroxy-3-methylbutanoate + NADP+ <=> (S)-2-Acetolactate + NADPH + H+ (R04439, EC 1.1.1.86). Catalysed by ketol-acid reductoisomerase: ilvC.
(4) (R)-2,3-Dihydroxy-3-methylbutanoate => 3-Methyl-2-oxobutanoic acid. (R)-2,3-Dihydroxy-3-methylbutanoate <=> 3-Methyl-2-oxobutanoic acid + H2O (R04441, EC 4.2.1.9). Catalysed by dihydroxy-acid dehydratase: ilvD (K0I73_01350).
(5) 3-Methyl-2-oxobutanoic acid <=> L-Valine. L-Valine + 2-Oxoglutarate <=> 3-Methyl-2-oxobutanoic acid + L-Glutamate (R01214, EC 2.6.1.42). Catalysed by branched-chain amino acid aminotransferase: K0I73_01295, K0I73_01345.
(6) New starting compound: 2-Oxobutanoate => (S)-2-Aceto-2-hydroxybutanoate. Pyruvate + 2-Oxobutanoate <=> (S)-2-Aceto-2-hydroxybutanoate + CO2 (R08648, EC 2.2.1.6). Catalysed by acetolactate synthase I/II/III large subunit: ilvG, K0I73_08240; acetolactate synthase I/III small subunit: ilvN; acetolactate synthase II small subunit: ilvM.
(7) (S)-2-Aceto-2-hydroxybutanoate <=> (R)-3-Hydroxy-3-methyl-2-oxopentanoate (R05069, EC 1.1.1.86). Catalysed by ketol-acid reductoisomerase: ilvC.
(8) (R)-3-Hydroxy-3-methyl-2-oxopentanoate => (R)-2,3-Dihydroxy-3-methylpentanoate. (R)-2,3-Dihydroxy-3-methylpentanoate + NADP+ <=> (R)-3-Hydroxy-3-methyl-2-oxopentanoate + NADPH + H+ (R05068, EC 1.1.1.86). Catalysed by ketol-acid reductoisomerase: ilvC.
(9) (R)-2,3-Dihydroxy-3-methylpentanoate => (S)-3-Methyl-2-oxopentanoic acid. (R)-2,3-Dihydroxy-3-methylpentanoate <=> (S)-3-Methyl-2-oxopentanoic acid + H2O (R05070, EC 4.2.1.9). Catalysed by dihydroxy-acid dehydratase: ilvD.
(10) (S)-3-Methyl-2-oxopentanoic acid <=> L-Isoleucine. L-Isoleucine + 2-Oxoglutarate <=> (S)-3-Methyl-2-oxopentanoic acid + L-Glutamate (R02199, EC 2.6.1.42). Catalysed by branched-chain amino acid aminotransferase: K0I73_01295, K0I73_01345.

[Citrate cycle, first carbon oxidation, oxaloacetate => 2-oxoglutarate (module M00010, complete in this genome)]
(1) Oxaloacetate + Acetyl-CoA => Citrate. Citrate + CoA <=> Acetyl-CoA + H2O + Oxaloacetate (R00351, EC 2.3.3.1, 2.3.3.5). Catalysed by citrate synthase: K0I73_07725; 2-methylcitrate synthase: prpC (K0I73_08500).
(2) Citrate => Isocitrate. Citrate <=> cis-Aconitate + H2O (R01325, EC 4.2.1.3). Catalysed by aconitate hydratase 2 / 2-methylisocitrate dehydratase: acnB (K0I73_02230). Then: Isocitrate <=> cis-Aconitate + H2O (R01900, EC 4.2.1.3). Catalysed by aconitate hydratase 2 / 2-methylisocitrate dehydratase: acnB. Alternatively: Citrate <=> Isocitrate (R01324, EC 4.2.1.3). Catalysed by aconitate hydratase 2 / 2-methylisocitrate dehydratase: acnB.
(3) Isocitrate => 2-Oxoglutarate. Isocitrate + NADP+ <=> Oxalosuccinate + NADPH + H+ (R01899, EC 1.1.1.42). Catalysed by isocitrate dehydrogenase: K0I73_11375. Then: Oxalosuccinate <=> 2-Oxoglutarate + CO2 (R00268, EC 1.1.1.42). Catalysed by isocitrate dehydrogenase: K0I73_11375. Alternatively: Isocitrate + NADP+ <=> 2-Oxoglutarate + CO2 + NADPH + H+ (R00267, EC 1.1.1.42). Catalysed by isocitrate dehydrogenase: K0I73_11375. Alternatively: Isocitrate + NAD+ <=> 2-Oxoglutarate + CO2 + NADH + H+ (R00709, EC 1.1.1.41). Catalysed by isocitrate dehydrogenase (NAD+): K0I73_05595.

[Leucine biosynthesis, 2-oxoisovalerate => 2-oxoisocaproate (module M00432, complete in this genome)]
(1) 3-Methyl-2-oxobutanoic acid + Acetyl-CoA => alpha-Isopropylmalate. alpha-Isopropylmalate + CoA <=> Acetyl-CoA + 3-Methyl-2-oxobutanoic acid + H2O (R01213, EC 2.3.3.13). Catalysed by 2-isopropylmalate synthase: leuA (K0I73_16915).
(2) alpha-Isopropylmalate => (2R,3S)-3-Isopropylmalate. alpha-Isopropylmalate <=> 2-Isopropylmaleate + H2O (R03968, EC 4.2.1.33). Catalysed by 3-isopropylmalate/(R)-2-methylmalate dehydratase large subunit: leuC (K0I73_16905); 3-isopropylmalate/(R)-2-methylmalate dehydratase small subunit: leuD (K0I73_16900). Then: (2R,3S)-3-Isopropylmalate <=> 2-Isopropylmaleate + H2O (R04001, EC 4.2.1.33). Catalysed by 3-isopropylmalate/(R)-2-methylmalate dehydratase large subunit: leuC; 3-isopropylmalate/(R)-2-methylmalate dehydratase small subunit: leuD.
(3) (2R,3S)-3-Isopropylmalate => 4-Methyl-2-oxopentanoate. (2R,3S)-3-Isopropylmalate + NAD+ <=> (2S)-2-Isopropyl-3-oxosuccinate + NADH + H+ (R04426, EC 1.1.1.85). Catalysed by 3-isopropylmalate dehydrogenase: leuB (K0I73_16910). Then: 4-Methyl-2-oxopentanoate + CO2 <=> (2S)-2-Isopropyl-3-oxosuccinate (R01652). Non-enzymatic.

[Ornithine biosynthesis, glutamate => ornithine (module M00028, partly present)]
(1) L-Glutamate => N-Acetyl-L-glutamate. Acetyl-CoA + L-Glutamate <=> CoA + N-Acetyl-L-glutamate (R00259, EC 2.3.1.1). Catalysed by amino-acid N-acetyltransferase: argA (K0I73_16940).
(2) N-Acetyl-L-glutamate => N-Acetyl-L-glutamate 5-phosphate. ATP + N-Acetyl-L-glutamate <=> ADP + N-Acetyl-L-glutamate 5-phosphate (R02649, EC 2.7.2.8). Catalysed by acetylglutamate kinase: argB (K0I73_00980).
(3) N-Acetyl-L-glutamate 5-phosphate => N-Acetyl-L-glutamate 5-semialdehyde. N-Acetyl-L-glutamate 5-semialdehyde + Orthophosphate + NADP+ <=> N-Acetyl-L-glutamate 5-phosphate + NADPH + H+ (R03443, EC 1.2.1.38). Catalysed by N-acetyl-gamma-glutamyl-phosphate reductase: argC (K0I73_00975).
(4) N-Acetyl-L-glutamate 5-semialdehyde => N-Acetylornithine. N-Acetylornithine + 2-Oxoglutarate <=> N-Acetyl-L-glutamate 5-semialdehyde + L-Glutamate (R02283, EC 2.6.1.11). Catalysed by acetylornithine/N-succinyldiaminopimelate aminotransferase: K0I73_03190.
(5) N-Acetylornithine => L-Ornithine. Reaction R00669 or R02282.

[Isoleucine biosynthesis, pyruvate => 2-oxobutanoate (module M00535, partly present)]
(1) Pyruvate => (R)-2-Methylmalate. Reaction R07399.
(2) (R)-2-Methylmalate => 2-Methylmaleate. (R)-2-Methylmalate <=> 2-Methylmaleate + H2O (R03896, EC 4.2.1.35). Catalysed by 3-isopropylmalate/(R)-2-methylmalate dehydratase large subunit: leuC; 3-isopropylmalate/(R)-2-methylmalate dehydratase small subunit: leuD.
(3) 2-Methylmaleate => D-erythro-3-Methylmalate. 2-Methylmaleate + H2O <=> D-erythro-3-Methylmalate (R03898, EC 4.2.1.35). Catalysed by 3-isopropylmalate/(R)-2-methylmalate dehydratase large subunit: leuC; 3-isopropylmalate/(R)-2-methylmalate dehydratase small subunit: leuD.
(4) D-erythro-3-Methylmalate => 2-Oxobutanoate. 2-Oxobutanoate + CO2 + NADH + H+ <=> D-erythro-3-Methylmalate + NAD+ (R00994, EC 1.1.1.85). Catalysed by 3-isopropylmalate dehydrogenase: leuB.

[Further reactions]
* L-Aspartate => 4-Phospho-L-aspartate. ATP + L-Aspartate <=> ADP + 4-Phospho-L-aspartate (R00480, EC 2.7.2.4). Catalysed by aspartate kinase: lysC (K0I73_15200).
* 4-Phospho-L-aspartate => L-Aspartate 4-semialdehyde. L-Aspartate 4-semialdehyde + Orthophosphate + NADP+ <=> 4-Phospho-L-aspartate + NADPH + H+ (R02291, EC 1.2.1.11). Catalysed by aspartate-semialdehyde dehydrogenase: K0I73_10890.
* 2-Oxoglutarate <=> L-Glutamate. L-Alanine + 2-Oxoglutarate <=> Pyruvate + L-Glutamate (R00258, EC 2.6.1.2). Catalysed by alanine-synthesizing transaminase: K0I73_09760.
* Links 2-Oxoglutarate + L-Phenylalanine and L-Glutamate + Phenylpyruvate. L-Phenylalanine + 2-Oxoglutarate <=> Phenylpyruvate + L-Glutamate (R00694, EC 2.6.1.1). Catalysed by aspartate aminotransferase: K0I73_09200.
* Links 2-Oxoglutarate + L-Tyrosine and L-Glutamate + 3-(4-Hydroxyphenyl)pyruvate. L-Tyrosine + 2-Oxoglutarate <=> 3-(4-Hydroxyphenyl)pyruvate + L-Glutamate (R00734, EC 2.6.1.1). Catalysed by aspartate aminotransferase: K0I73_09200.
* 2-Oxoglutarate => Succinyl-CoA. 2-Oxoglutarate + CoA + NAD+ <=> Succinyl-CoA + CO2 + NADH + H+ (R08549, EC 1.2.1.105). Catalysed by 2-oxoglutarate dehydrogenase E1 component: sucA (K0I73_07750); dihydrolipoyl dehydrogenase: lpdA (K0I73_02205); 2-oxoglutarate dehydrogenase E2 component (dihydrolipoamide succinyltransferase): odhB (K0I73_07755).
* 2-Oxoadipate => Glutaryl-CoA. 2-Oxoadipate + CoA + NAD+ <=> Glutaryl-CoA + CO2 + NADH + H+ (R01933, EC 1.2.1.-). Catalysed by dihydrolipoyl dehydrogenase: lpdA; 2-oxoglutarate dehydrogenase E2 component (dihydrolipoamide succinyltransferase): odhB.
* Pyruvate => Acetyl-CoA. Pyruvate + CoA + NAD+ <=> Acetyl-CoA + CO2 + NADH + H+ (R00209, EC 1.2.1.104). Catalysed by pyruvate dehydrogenase E1 component: aceE (K0I73_02195); dihydrolipoyl dehydrogenase: lpdA; pyruvate dehydrogenase E2 component (dihydrolipoyllysine-residue acetyltransferase): aceF (K0I73_02200).
* 3-Methyl-2-oxobutanoic acid => 2-Methylpropanoyl-CoA. 3-Methyl-2-oxobutanoic acid + CoA + NAD+ <=> 2-Methylpropanoyl-CoA + CO2 + NADH + H+ (R01210, EC 1.2.1.25). Catalysed by 2-oxoisovalerate dehydrogenase E1 component subunit alpha: K0I73_09705; 2-oxoisovalerate dehydrogenase E1 component subunit beta: K0I73_09700; dihydrolipoyl dehydrogenase: lpdA; 2-oxoisovalerate dehydrogenase E2 component (dihydrolipoyl transacylase): K0I73_09695.
* 2-Oxobutanoate <=> (S)-2-Aminobutanoate. (S)-2-Aminobutanoate + 2-Oxoglutarate <=> 2-Oxobutanoate + L-Glutamate (R10991, EC 2.6.1.42). Catalysed by branched-chain amino acid aminotransferase: K0I73_01295, K0I73_01345.
* (S)-3-Methyl-2-oxopentanoic acid => (S)-2-Methylbutanoyl-CoA. (S)-3-Methyl-2-oxopentanoic acid + CoA + NAD+ <=> (S)-2-Methylbutanoyl-CoA + CO2 + NADH + H+ (R03171, EC 1.2.1.25). Catalysed by 2-oxoisovalerate dehydrogenase E1 component subunit alpha: K0I73_09705; 2-oxoisovalerate dehydrogenase E1 component subunit beta: K0I73_09700; dihydrolipoyl dehydrogenase: lpdA; 2-oxoisovalerate dehydrogenase E2 component (dihydrolipoyl transacylase): K0I73_09695.
* Oxaloacetate <=> L-Aspartate. L-Aspartate + 2-Oxoglutarate <=> Oxaloacetate + L-Glutamate (R00355, EC 2.6.1.1). Catalysed by aspartate aminotransferase: K0I73_09200.
* alpha-Isopropylmalate => (2R,3S)-3-Isopropylmalate. (2R,3S)-3-Isopropylmalate <=> alpha-Isopropylmalate (R10170, EC 4.2.1.33). Catalysed by 3-isopropylmalate/(R)-2-methylmalate dehydratase large subunit: leuC; 3-isopropylmalate/(R)-2-methylmalate dehydratase small subunit: leuD.
* (2R,3S)-3-Isopropylmalate => 4-Methyl-2-oxopentanoate. (2R,3S)-3-Isopropylmalate + NAD+ <=> 4-Methyl-2-oxopentanoate + CO2 + NADH + H+ (R10052, EC 1.1.1.85). Catalysed by 3-isopropylmalate dehydrogenase: leuB.
* 4-Methyl-2-oxopentanoate <=> L-Leucine. L-Leucine + 2-Oxoglutarate <=> 4-Methyl-2-oxopentanoate + L-Glutamate (R01090, EC 2.6.1.42). Catalysed by branched-chain amino acid aminotransferase: K0I73_01295, K0I73_01345.
* 4-Methyl-2-oxopentanoate => 3-Methylbutanoyl-CoA. 4-Methyl-2-oxopentanoate + CoA + NAD+ <=> 3-Methylbutanoyl-CoA + CO2 + NADH + H+ (R01651, EC 1.2.1.25). Catalysed by 2-oxoisovalerate dehydrogenase E1 component subunit alpha: K0I73_09705; 2-oxoisovalerate dehydrogenase E1 component subunit beta: K0I73_09700; dihydrolipoyl dehydrogenase: lpdA; 2-oxoisovalerate dehydrogenase E2 component (dihydrolipoyl transacylase): K0I73_09695.
* L-Alanine <=> Pyruvate. L-Alanine + Glyoxylate <=> Pyruvate + Glycine (R00369, EC 2.6.1.44). Catalysed by alanine-glyoxylate transaminase / serine-glyoxylate transaminase / serine-pyruvate transaminase: K0I73_01360.
* 2-(2'-Methylthio)ethylmalic acid <=> 3-(2'-Methylthio)ethylmalic acid (R08620, EC 4.2.1.170). Catalysed by 3-isopropylmalate/(R)-2-methylmalate dehydratase large subunit: leuC.
* Links 2-Oxo-5-methylthiopentanoic acid and Homomethionine. 2-Oxo-5-methylthiopentanoic acid + L-Amino acid <=> Homomethionine + 2-Oxo acid (R08622, EC 2.6.1.-). Catalysed by branched-chain amino acid aminotransferase: K0I73_01295, K0I73_01345.
* 2-(3'-Methylthio)propylmalic acid <=> 3-(3'-Methylthio)propylmalic acid (R08624, EC 4.2.1.170). Catalysed by 3-isopropylmalate/(R)-2-methylmalate dehydratase large subunit: leuC.
* Links 2-Oxo-6-methylthiohexanoic acid and Dihomomethionine. 2-Oxo-6-methylthiohexanoic acid + L-Amino acid <=> Dihomomethionine + 2-Oxo acid (R08626, EC 2.6.1.-). Catalysed by branched-chain amino acid aminotransferase: K0I73_01295, K0I73_01345.
* 2-(4'-Methylthio)butylmalic acid <=> 3-(4'-Methylthio)butylmalic acid (R08628, EC 4.2.1.170). Catalysed by 3-isopropylmalate/(R)-2-methylmalate dehydratase large subunit: leuC.
* 2-(5'-Methylthio)pentylmalic acid <=> 3-(5'-Methylthio)pentylmalic acid (R08634, EC 4.2.1.170). Catalysed by 3-isopropylmalate/(R)-2-methylmalate dehydratase large subunit: leuC.
* 2-(6'-Methylthio)hexylmalic acid <=> 3-(6'-Methylthio)hexylmalic acid (R08641, EC 4.2.1.170). Catalysed by 3-isopropylmalate/(R)-2-methylmalate dehydratase large subunit: leuC.
* 2-(7'-Methylthio)heptylmalic acid <=> 3-(7'-Methylthio)heptylmalic acid (R08645, EC 4.2.1.170). Catalysed by 3-isopropylmalate/(R)-2-methylmalate dehydratase large subunit: leuC.

[Modules complete in this genome]
* Valine/isoleucine biosynthesis, pyruvate => valine / 2-oxobutanoate => isoleucine (M00019)
* Citrate cycle, first carbon oxidation, oxaloacetate => 2-oxoglutarate (M00010)
* Citrate cycle, second carbon oxidation, 2-oxoglutarate => oxaloacetate (M00011)
* Leucine biosynthesis, 2-oxoisovalerate => 2-oxoisocaproate (M00432)
* Pyruvate oxidation, pyruvate => acetyl-CoA (M00307)
